MAGs_co_9042 (ParkinsonLab/ChickenGIT_modeling): pentose phosphate pathway (non-oxidative branch) II
Organism: an organism or community that the file does not name
13 reactions and 2 genes.

- D-fructose-1,6-bisphosphate <-> Glyceraldehyde3-phosphate + Glycerone-phosphate in the cytosol. D-fructose-1,6-bisphosphate D-glyceraldehyde-3-phosphate-lyase (glycerone-phosphate-forming) (EC 4.1.2.13, 4.1.2.7), encoded by MAGs_co_9042_fna15_15758_16600. KEGG R01068; MetaNetX MNXR99459.
- Sedoheptulose 1,7-bisphosphate <-> D-Erythrose4-phosphate + Glycerone-phosphate in the cytosol. Sedoheptulose 1,7-bisphosphate D-glyceraldehyde-3-phosphate-lyase (EC 4.1.2.13, 4.1.2.7), encoded by MAGs_co_9042_fna15_15758_16600. KEGG R01829; MetaNetX MNXR99461.
- D-fructose-1-phosphate <-> D-Glyceraldehyde + Glycerone-phosphate in the cytosol. D-Fructose 1-phosphate D-glyceraldehyde-3-phosphate-lyase (EC 4.1.2.13, 4.1.2.7), encoded by MAGs_co_9042_fna15_15758_16600. KEGG R02568; MetaNetX MNXR99460.
- 1,6-di-O-phosphonato-beta-D-fructofuranose <-> Glyceraldehyde3-phosphate + Glycerone-phosphate in the cytosol. beta-D-fructose-1,6-bisphosphate D-glyceraldehyde-3-phosphate-lyase (glycerone-phosphate-forming) (EC 4.1.2.13, 4.1.2.7), encoded by MAGs_co_9042_fna15_15758_16600.
- D-fructose-6-phosphate + Glyceraldehyde3-phosphate <-> D-Xylulose5-phosphate + D-Erythrose4-phosphate in the cytosol. D-Fructose 6-phosphate:D-glyceraldehyde-3-phosphate glycolaldehyde transferase (EC 2.2.1.1), encoded by MAGs_co_9042_fna6_21333_23165. KEGG R01067; MetaNetX MNXR106812.
- Glyceraldehyde3-phosphate + Sedoheptulose7-phosphate <-> D-Xylulose5-phosphate + ribose-5-phosphate in the cytosol. Sedoheptulose-7-phosphate:D-glyceraldehyde-3-phosphate glycolaldehyde transferase (EC 2.2.1.1), encoded by MAGs_co_9042_fna6_21333_23165. MetaNetX MNXR107105.
- ribose-5-phosphate + Aminofructose 6-phosphate <-> Sedoheptulose7-phosphate + Iminoerythrose 4-phosphate in the cytosol. sedoheptulose-7-phosphate:D-glyceraldehyde-3-phosphate glycolaldehydetransferase (EC 2.2.1.1), encoded by MAGs_co_9042_fna6_21333_23165. MetaNetX MNXR110376.
- Sedoheptulose7-phosphate + TPP <-> ribose-5-phosphate + 2-(1,2-Dihydroxyethyl)-TPP in the cytosol. D-Sedoheptulose-7-phosphate:thiamin diphosphate glycolaldehydetransferase (EC 2.2.1.1), encoded by MAGs_co_9042_fna6_21333_23165. MetaNetX MNXR110600.
- D-Xylulose5-phosphate + TPP <-> Glyceraldehyde3-phosphate + 2-(1,2-Dihydroxyethyl)-TPP in the cytosol. D-xylulose-5-phosphate:thiamin diphosphate glycolaldehydetransferase (EC 2.2.1.1), encoded by MAGs_co_9042_fna6_21333_23165. KEGG R06861; MetaNetX MNXR110598.
- Glyceraldehyde3-phosphate + Sedoheptulose7-phosphate <-> D-Xylulose5-phosphate + alpha-D-Ribose 5-phosphate in the cytosol. Sedoheptulose-7-phosphate:D-glyceraldehyde-3-phosphate glycolaldehyde transferase (EC 2.2.1.1), encoded by MAGs_co_9042_fna6_21333_23165.
- Glyceraldehyde3-phosphate + 6-O-phosphonato-beta-D-fructofuranose <-> D-Xylulose5-phosphate + D-Erythrose4-phosphate in the cytosol. beta-D-Fructose 6-phosphate:D-glyceraldehyde-3-phosphate glycolaldehyde transferase (EC 2.2.1.1), encoded by MAGs_co_9042_fna6_21333_23165.
- Aminofructose 6-phosphate + alpha-D-Ribose 5-phosphate <-> Sedoheptulose7-phosphate + Iminoerythrose 4-phosphate in the cytosol. sedoheptulose-7-phosphate:D-glyceraldehyde-3-phosphate glycolaldehydetransferase (EC 2.2.1.1), encoded by MAGs_co_9042_fna6_21333_23165.
- Sedoheptulose7-phosphate + TPP <-> 2-(1,2-Dihydroxyethyl)-TPP + alpha-D-Ribose 5-phosphate in the cytosol. D-Sedoheptulose-7-phosphate:thiamin diphosphate glycolaldehydetransferase (EC 2.2.1.1), encoded by MAGs_co_9042_fna6_21333_23165.